adenosine nucleotides degradation I in Clostridiales bacterium
Subsystem of Generated by homology with MetaCyc database (JunGeng/Microbiota-D3), a genome-scale metabolic model of Clostridiales bacterium. It holds 5 reactions and 12 genes.

1. inosine nucleosidase, EC 3.2.2.2
   inosine + H2O -> D-Ribose + hypoxanthine  (system)
   Genes: WP_008719462.1 or WP_008720638.1 or WP_040379490.1

2. hypoxanthine hydroxylase;hypoxanthine dehydrogenase, EC 1.17.1.4
   hypoxanthine + NAD+ + H2O -> NADH + H+ + xanthine  (system)
   Genes: WP_008717509.1 or WP_008717511.1 or WP_008717897.1 or WP_008720135.1 or WP_008720136.1 or WP_008721465.1 or WP_008721467.1 or WP_008721468.1

3. xanthine:NAD+ oxidoreductase;xanthine dehydrogenase, EC 1.17.1.4
   NAD+ + H2O + xanthine <-> NADH + H+ + urate  (system)
   Genes: WP_008717509.1 or WP_008717511.1 or WP_008717897.1 or WP_008720135.1 or WP_008720136.1 or WP_008721465.1 or WP_008721467.1 or WP_008721468.1

4. IMP dehydrogenase;inosine-5'-monophosphate dehydrogenase;inosine 5'-monophosphate dehydrogenase, EC 1.1.1.205
   IMP + NAD+ + H2O <-> NADH + H+ + XMP  (system)
   Genes: WP_008721754.1

5. xanthosine nucleosidase, EC 3.2.2.1
   H2O + xanthosine -> D-Ribose + xanthine  (system)
   Genes: WP_008719462.1 or WP_008720638.1 or WP_040379490.1